Pathway: Degradation of aromatic compounds - Lysobacter soli
KEGG pathway lsol01220
Organism: Lysobacter soli (Prokaryotes > Bacteria > other Gammaproteobacteria > Lysobacter)
Genes are placed on KEGG's reference pathway by orthology. The organism may not use every step.
Class: Pathway map

Reactions
  2-Hydroxymuconate semialdehyde => 2-Hydroxymuconate. 2-Hydroxymuconate semialdehyde + NAD+ + H2O <=> 2-Hydroxymuconate + NADH + H+ (R02762, EC 1.2.1.85). Catalysed by aminomuconate-semialdehyde/2-hydroxymuconate-6-semialdehyde dehydrogenase: GOY17_11460.
  2-Hydroxymuconate <=> gamma-Oxalocrotonate (R03966, EC 5.3.2.6). Catalysed by 4-oxalocrotonate tautomerase: GOY17_09030, GOY17_09320.
  2-Hydroxy-2,4-pentadienoate => 4-Hydroxy-2-oxopentanoate. 2-Hydroxy-2,4-pentadienoate + H2O <=> 4-Hydroxy-2-oxopentanoate (R02601, EC 4.2.1.80). Catalysed by 2-keto-4-pentenoate hydratase: GOY17_01955.
  2-Hydroxy-5-methyl-cis,cis-muconic semialdehyde => 2-Hydroxy-5-methyl-cis,cis-muconate. 2-Hydroxy-5-methyl-cis,cis-muconic semialdehyde + NAD+ + H2O <=> 2-Hydroxy-5-methyl-cis,cis-muconate + NADH + H+ (R05353, EC 1.2.1.85). Catalysed by aminomuconate-semialdehyde/2-hydroxymuconate-6-semialdehyde dehydrogenase: GOY17_11460.
  2-Hydroxy-5-methyl-cis,cis-muconate <=> 2-Oxo-5-methyl-cis-muconate (R05389, EC 5.3.2.6). Catalysed by 4-oxalocrotonate tautomerase: GOY17_09030, GOY17_09320.
  trans-Cinnamate => cis-3-(3-Carboxyethenyl)-3,5-cyclohexadiene-1,2-diol. trans-Cinnamate + Oxygen + NADH + H+ <=> cis-3-(3-Carboxyethenyl)-3,5-cyclohexadiene-1,2-diol + NAD+ (R06783, EC 1.14.12.19). Catalysed by 3-phenylpropionate/trans-cinnamate dioxygenase ferredoxin component: GOY17_14475.
  5-Carboxymethyl-2-hydroxymuconate <=> 5-Carboxy-2-oxohept-3-enedioate (R04379, EC 5.3.3.10). Catalysed by 5-carboxymethyl-2-hydroxymuconate isomerase: GOY17_11485.
  epsilon-Caprolactone => 6-Hydroxyhexanoic acid. epsilon-Caprolactone + H2O <=> 6-Hydroxyhexanoic acid (R03751, EC 3.1.1.17). Catalysed by gluconolactonase: GOY17_02765.
  Phenylpropanoate => cis-3-(Carboxy-ethyl)-3,5-cyclo-hexadiene-1,2-diol. Phenylpropanoate + Oxygen + NADH + H+ <=> cis-3-(Carboxy-ethyl)-3,5-cyclo-hexadiene-1,2-diol + NAD+ (R06782, EC 1.14.12.19). Catalysed by 3-phenylpropionate/trans-cinnamate dioxygenase ferredoxin component: GOY17_14475.
  1-Hydroxymethylnaphthalene => 1-Naphthaldehyde. 1-Hydroxymethylnaphthalene + NAD+ <=> 1-Naphthaldehyde + NADH + H+ (R06917, EC 1.1.1.1). Catalysed by S-(hydroxymethyl)glutathione dehydrogenase / alcohol dehydrogenase: GOY17_17445.
  (2-Naphthyl)methanol => 2-Naphthaldehyde. (2-Naphthyl)methanol + NAD+ <=> 2-Naphthaldehyde + NADH + H+ (R06927, EC 1.1.1.1). Catalysed by S-(hydroxymethyl)glutathione dehydrogenase / alcohol dehydrogenase: GOY17_17445.
